Riboflavin metabolism - Alicycliphilus denitrificans K601
KEGG pathway adk00740
Organism: Alicycliphilus denitrificans K601 (Prokaryotes > Bacteria > Betaproteobacteria > Alicycliphilus)
Genes are placed on KEGG's reference pathway by orthology. The organism may not use every step.
Only part of this genome's gene assignments is listed here.
Class: Metabolism > Metabolism of cofactors and vitamins

Riboflavin biosynthesis, plants and bacteria, GTP => riboflavin/FMN/FAD (module M00125, complete in this genome)
Step 1: GTP => 2,5-Diamino-6-(5-phospho-D-ribosylamino)pyrimidin-4(3H)-one. GTP + 4 H2O <=> Formate + 2,5-Diamino-6-(5-phospho-D-ribosylamino)pyrimidin-4(3H)-one + 2 Orthophosphate (R00425, EC 3.5.4.25). Catalysed by 3,4-dihydroxy 2-butanone 4-phosphate synthase / GTP cyclohydrolase II: Alide2_2258.
Step 2: 2,5-Diamino-6-(5-phospho-D-ribosylamino)pyrimidin-4(3H)-one => 5-Amino-6-(5'-phosphoribosylamino)uracil. 2,5-Diamino-6-(5-phospho-D-ribosylamino)pyrimidin-4(3H)-one + H2O <=> 5-Amino-6-(5'-phosphoribosylamino)uracil + Ammonia (R03459, EC 3.5.4.26). Catalysed by diaminohydroxyphosphoribosylaminopyrimidine deaminase / 5-amino-6-(5-phosphoribosylamino)uracil reductase: Alide2_1194.
Step 3: 5-Amino-6-(5'-phosphoribosylamino)uracil => 5-Amino-6-(5'-phospho-D-ribitylamino)uracil. 5-Amino-6-(5'-phospho-D-ribitylamino)uracil + NADP+ <=> 5-Amino-6-(5'-phosphoribosylamino)uracil + NADPH + H+ (R03458, EC 1.1.1.193). Catalysed by diaminohydroxyphosphoribosylaminopyrimidine deaminase / 5-amino-6-(5-phosphoribosylamino)uracil reductase: Alide2_1194.
Step 4: 5-Amino-6-(5'-phospho-D-ribitylamino)uracil => 5-Amino-6-(1-D-ribitylamino)uracil. 5-Amino-6-(5'-phospho-D-ribitylamino)uracil + H2O <=> 5-Amino-6-(1-D-ribitylamino)uracil + Orthophosphate (R07280, EC 3.1.3.104). Catalysed by FMN hydrolase / 5-amino-6-(5-phospho-D-ribitylamino)uracil phosphatase: Alide2_2121.
Step 5: New starting compound: D-Ribulose 5-phosphate => L-3,4-Dihydroxybutan-2-one 4-phosphate. D-Ribulose 5-phosphate <=> L-3,4-Dihydroxybutan-2-one 4-phosphate + Formate (R07281, EC 4.1.99.12). Catalysed by 3,4-dihydroxy 2-butanone 4-phosphate synthase / GTP cyclohydrolase II: Alide2_2258.
Step 6: 5-Amino-6-(1-D-ribitylamino)uracil + L-3,4-Dihydroxybutan-2-one 4-phosphate => 6,7-Dimethyl-8-(D-ribityl)lumazine. 5-Amino-6-(1-D-ribitylamino)uracil + L-3,4-Dihydroxybutan-2-one 4-phosphate <=> 6,7-Dimethyl-8-(D-ribityl)lumazine + 2 H2O + Orthophosphate (R04457, EC 2.5.1.78). Catalysed by 6,7-dimethyl-8-ribityllumazine synthase: Alide2_2257.
Step 7: 6,7-Dimethyl-8-(D-ribityl)lumazine => Riboflavin. 2 6,7-Dimethyl-8-(D-ribityl)lumazine <=> Riboflavin + 5-Amino-6-(1-D-ribitylamino)uracil (R00066, EC 2.5.1.9). Catalysed by riboflavin synthase: Alide2_4653.
Step 8: Riboflavin => FMN. ATP + Riboflavin <=> ADP + FMN (R00549, EC 2.7.1.26). Catalysed by riboflavin kinase / FMN adenylyltransferase: Alide2_3720.
Step 9: FMN => FAD. ATP + FMN <=> Diphosphate + FAD (R00161, EC 2.7.7.2). Catalysed by riboflavin kinase / FMN adenylyltransferase: Alide2_3720.

Further reactions
* FMN => Riboflavin. FMN + H2O <=> Riboflavin + Orthophosphate (R00548, EC 3.1.3.102). Catalysed by FMN hydrolase / 5-amino-6-(5-phospho-D-ribitylamino)uracil phosphatase: Alide2_2121.
* Dimethylallyl phosphate + Reduced FMN => Prenylated FMNH2. Dimethylallyl phosphate + Reduced FMN <=> Prenylated FMNH2 + Orthophosphate (R11225, EC 2.5.1.129). Catalysed by flavin prenyltransferase: Alide2_1313.
* FMN => Reduced FMN. Reduced FMN + NADP+ <=> FMN + NADPH + H+ (R05706, EC 1.5.1.38). Catalysed by FMN reductase: Alide2_3091.

Modules complete in this genome
* Riboflavin biosynthesis, plants and bacteria, GTP => riboflavin/FMN/FAD (M00125)
